Pathway: Taurine and hypotaurine metabolism - Sphingopyxis sp. FD7
KEGG pathway spfd00430
Organism: Sphingopyxis sp. FD7 (Prokaryotes > Bacteria > Alphaproteobacteria > Sphingopyxis)
Derived from the reference map by orthology, which does not show that the pathway is active here.
Only part of this genome's gene assignments is listed here.
Class: Metabolism > Metabolism of other amino acids

Reactions
* L-Glutamate => 2-Oxoglutarate. L-Glutamate + NAD+ + H2O <=> 2-Oxoglutarate + Ammonia + NADH + H+ (R00243, EC 1.4.1.2). Catalysed by glutamate dehydrogenase: SPYCA_0080.
* L-Alanine <=> Pyruvate. L-Alanine + NAD+ + H2O <=> Pyruvate + Ammonia + NADH + H+ (R00396, EC 1.4.1.1). Catalysed by alanine dehydrogenase: SPYCA_0894.
